Path2Models BMID000000142171: Xylene degradation
Organism: Leuconostoc gelidum (strain JB7)
2 reactions and 2 genes.
The model assigns no subsystems; reactions are grouped by the KEGG pathway of their KEGG reaction, so a group may be only a fragment of its pathway. Arrows are two-way because the pipeline did not curate directions.

1. acetaldehyde:NAD+ oxidoreductase (CoA-acetylating), EC 1.2.1.10
   H(+) + NADH(2-) + acetyl-CoA(4-) <=> CoA + acetaldehyde + NAD(+)  (intracellular)
   Genes: adhE
   KEGG R00228

2. 2-Hydroxy-5-methyl-cis,cis-muconate 2-Oxo-5-methyl-cis-muconate isomerase, EC 5.3.2.-
   2-Hydroxy-5-methyl-cis,cis-muconate <=> 5-methyl-2-oxo-3-hexene-1,6-dioate  (intracellular)
   Genes: C269_RS03760
   KEGG R05389

Genes: adhE, C269_RS03760